aucuparin biosynthesis in an organism or community that the file does not name
Subsystem of Prokaryote_Universal (emmamglass/reconstructor), a genome-scale metabolic model of an organism or community that the file does not name. It holds 4 reactions.
The model file names no subsystems; reactions are grouped by the subsystem or pathway that their identifiers have in BiGG, VMH, KEGG or MetaCyc, so a group may be only a fragment of its pathway.

1. Malonyl-Coa:Benzoyl-Coa Malonyltransferase (Cyclizing), EC 2.3.1.177
   3 H+ + 3 Malonyl-CoA + Benzoyl-CoA => 4 CoA + 4 CO2 + 3,5-Biphenyldiol  (cytosol)

2. rxn46163_c
   S-Adenosyl-L-methionine + 3,5-Biphenyldiol <=> S-Adenosyl-homocysteine + H+ + 3-hydroxy-5-methoxybiphenyl  (cytosol)

3. rxn41629_c
   S-Adenosyl-L-methionine + noraucuparin <=> S-Adenosyl-homocysteine + H+ + Aucuparin  (cytosol)

4. 3-hydroxy-5-methoxybiphenyl monooxygenase
   O2 + Red-NADPH-Hemoprotein-Reductases + 3-hydroxy-5-methoxybiphenyl <=> H2O + H+ + Flavin + noraucuparin  (cytosol)